Pathway: Cyanoamino acid metabolism - Bacillus sp. BH072
KEGG pathway bacb00460
Organism: Bacillus sp. BH072 (Prokaryotes > Bacteria > Bacilli > Bacillus)
Derived from the reference map by orthology, which does not show that the pathway is active here.
Class: Metabolism > Metabolism of other amino acids

Reactions:
L-Asparagine => L-Aspartate. L-Asparagine + H2O <=> L-Aspartate + Ammonia (R00485, EC 3.5.1.1). Catalysed by L-asparaginase: OY17_04165, OY17_14125.
3-Cyano-L-alanine => gamma-Glutamyl-beta-cyanoalanine. 3-Cyano-L-alanine + L-Glutamate <=> gamma-Glutamyl-beta-cyanoalanine + H2O (R03970, EC 2.3.2.2). Catalysed by gamma-glutamyltranspeptidase / glutathione hydrolase: OY17_00305, OY17_12405.
3-Aminopropiononitrile => gamma-Glutamyl-beta-aminopropiononitrile. 3-Aminopropiononitrile + L-Glutamate <=> gamma-Glutamyl-beta-aminopropiononitrile + H2O (R03971, EC 2.3.2.2). Catalysed by gamma-glutamyltranspeptidase / glutathione hydrolase: OY17_00305, OY17_12405.
Glycine <=> L-Serine. 5,10-Methylenetetrahydrofolate + Glycine + H2O <=> Tetrahydrofolate + L-Serine (R00945, EC 2.1.2.1). Catalysed by glycine hydroxymethyltransferase: OY17_00705.
